One subsystem of AGORA 1.03 Staphylococcus epidermidis ATCC 12228, a genome-scale metabolic model of Staphylococcus epidermidis ATCC 12228: 23 reactions and 27 genes.

1. aldehyde dehydrogenase (aminoacetaldehyde, nad[c])
   Aminoacetaldehyde + H2O + NAD+ <=> Glycine + 2 H+ + NADH  (cytosol)
   Genes: g.165.peg.604 or g.165.peg.293

2. 2-Oxogluterate synthase
   CO2 + NADH + Succinyl-CoA => 2-Oxoglutarate + CoA + NAD+  (cytosol)
   Genes: 176280.1.peg.1096 or 176280.1.peg.1097

3. alcohol dehydrogenase (glycerol), EC 1.1.1.21, 1.1.1.72
   D-Glyceraldehyde + H+ + NADH <=> Glycerol + NAD+  (cytosol)
   Genes: g.165.peg.1333 or g.165.peg.1879

4. Dihydroxyacetone phosphotransferase, EC 2.7.1.121
   glycerone + Phosphoenolpyruvate => Dihydroxyacetone phosphate + pyruvate  (cytosol)
   Genes: g.165.peg.1265 or g.165.peg.1265 or g.165.peg.1408 or g.165.peg.1075

5. D-Lactate Dehydrogenase, EC 1.1.1.28
   (R)-lactate + NAD+ <=> H+ + NADH + pyruvate  (cytosol)
   Genes: g.165.peg.1696 or g.165.peg.1696

6. pyruvate formate lyase, EC 2.3.1.54
   CoA + pyruvate => Acetyl-CoA + Formate  (cytosol)
   Genes: g.165.peg.1326 or g.165.peg.1245

7. acetaldehyde dehydrogenase (acetylating), EC 1.2.1.10
   acetaldehyde + CoA + NAD+ <=> Acetyl-CoA + H+ + NADH  (cytosol)
   Genes: g.165.peg.1333

8. Acetyl-CoA:carbon-dioxide ligase (ADP-forming)
   Acetyl-CoA + Carboxybiotin-carboxyl-carrier protein => Holocarboxylase (biotin covalent bound to Lys residue of apoC) + Malonyl-CoA  (cytosol)
   Genes: g.165.peg.507 and g.165.peg.413

9. phosphotransacetylase, EC 2.3.1.8
   Acetyl-CoA + phosphate <=> Acetyl phosphate + CoA  (cytosol)
   Genes: g.165.peg.1181

10. acetate kinase, EC 2.7.2.1, 2.7.2.15
   acetate + ATP <=> Acetyl phosphate + ADP  (cytosol)
   Genes: g.165.peg.583

11. acylphosphatase (2), EC 3.6.1.7
   Acetyl phosphate + H2O => acetate + H+ + phosphate  (cytosol)
   Genes: g.165.peg.940

12. Pyrophosphate:acetate phosphotransferase
   acetate + Diphosphate => Acetyl phosphate + phosphate  (cytosol)
   Genes: g.165.peg.1288 or g.165.peg.2263

13. pyruvate oxidase
   H2O + pyruvate + Ubiquinone-8 => acetate + CO2 + Ubiquinol-8  (cytosol)
   Genes: g.165.peg.1302 or g.165.peg.1302

14. pyruvate decarboxylase, EC 4.1.1.1
   H+ + pyruvate => acetaldehyde + CO2  (cytosol)
   Genes: g.165.peg.1044 or g.165.peg.1044

15. Hydroxyacylglutathione Hydrolase, EC 3.1.2.6
   H2O + (R)-S-lactoylglutathionate(1-) => Reduced glutathione + H+ + (R)-lactate  (cytosol)
   Genes: g.165.peg.892

16. D-Lactate dehydrogenase irreversible
   2 Ferricytochrome c + (R)-lactate => 2 Ferrocytochrome C + 2 H+ + pyruvate  (cytosol)
   Genes: g.165.peg.1696

17. D-lactate dehydrogenase
   (R)-lactate + Ubiquinone-8 => pyruvate + Ubiquinol-8  (cytosol)
   Genes: g.165.peg.1696

18. Lactaldehyde Dehydrogenase, EC 1.2.1.22
   H2O + (S)-lactaldehyde + NAD+ => 2 H+ + (S)-lactate + NADH  (cytosol)
   Genes: g.165.peg.1002 or g.165.peg.1982

19. S lactate acetaldehyde lyase formate forming, irreversible
   (S)-lactate => acetaldehyde + Formate  (cytosol)
   Genes: g.165.peg.458

20. L-Lactate dehydrogenase, irreversible
   2 Ferricytochrome c + (S)-lactate => 2 Ferrocytochrome C + 2 H+ + pyruvate  (cytosol)
   Genes: g.165.peg.1199

21. L-Lactate dehydrogenase (ubiquinone), EC 1.1.2.3
   (S)-lactate + Ubiquinone-8 => pyruvate + Ubiquinol-8  (cytosol)
   Genes: g.165.peg.1199

22. L-Lactate dehydrogenase (menaquinone), EC 1.1.2.3
   (S)-lactate + Menaquinone 8 => Menaquinol 8 + pyruvate  (cytosol)
   Genes: g.165.peg.1199

23. Malic Enzyme (NADP), EC 1.1.1.40
   (S)-malate(2-) + NADP+ => CO2 + NADPH + pyruvate  (cytosol)
   Genes: g.165.peg.332

Subsystem: Pyruvate metabolism